spermidine biosynthesis II in Blautia obeum ATCC 29174
Subsystem of Generated by homology with MetaCyc database (JunGeng/Microbiota-D3), a genome-scale metabolic model of Blautia obeum ATCC 29174. It holds 4 reactions and 5 genes.

- ATP + L-aspartate -> ADP + L-aspartyl-4-phosphate in the system. aspartate kinase;aspartokinase (EC 2.7.2.4), encoded by NQ503_RS06290 [WP_005425167.1] or NQ503_RS15040 [WP_005428390.1].
- L-aspartate 4-semialdehyde + NADP+ + phosphate <-> L-aspartyl-4-phosphate + NADPH + H+ in the system. aspartate semialdehyde dehydrogenase;aspartate-beta-semialdehyde dehydrogenase;aspartate-semialdehyde dehydrogenase (EC 1.2.1.11), encoded by asd [WP_005422257.1].
- L-aspartate 4-semialdehyde + NADPH + H+ + putrescine -> carboxyspermidine + NADP+ + H2O in the system. carboxyspermidine dehydrogenase (EC 1.5.1.43), encoded by NQ503_RS15945 [WP_005424872.1].
- carboxyspermidine + H+ -> CO2 + spermidine in the system. carboxyspermidine decarboxylase, encoded by NQ503_RS15940 [WP_005424874.1]. PMID 20534592.